A KEGG organism pathway
Organism: Microbacterium sp. 1.5R (Prokaryotes > Bacteria > Actinomycetota > Microbacterium)
The steps and any description are KEGG's general ones. This genome's genes are matched to them by orthology.

[Reactions]
  5-Carboxy-2-pentenoyl-CoA => (3S)-3-Hydroxyadipyl-CoA. 5-Carboxy-2-pentenoyl-CoA + H2O <=> (3S)-3-Hydroxyadipyl-CoA (R06942, EC 4.2.1.17). Catalysed by enoyl-CoA hydratase: BMW26_15320.
  6-Aminohexanoate cyclic oligomer => [N-(6-Aminohexanoyl)]n. 6-Aminohexanoate cyclic oligomer + H2O <=> [N-(6-Aminohexanoyl)]n (R10978, EC 3.5.1.117). Catalysed by 6-aminohexanoate-oligomer endohydrolase: BMW26_04430.
  [N-(6-Aminohexanoyl)]n <=> N-(6-Aminohexanoyl)-6-aminohexanoate (R10979, EC 3.5.1.117). Catalysed by 6-aminohexanoate-oligomer endohydrolase: BMW26_04430.

Name of this pathway: Caprolactam degradation - Microbacterium sp. 1.5R
KEGG pathway micr00930
Class: Metabolism > Xenobiotics biodegradation and metabolism
